Pathway: Biosynthesis of secondary metabolites - Bacillus sp. SB49 (part 2 of 3)
KEGG pathway basb01110
Organism: Bacillus sp. SB49 (Prokaryotes > Bacteria > Bacilli > Bacillus)
Genes are placed on KEGG's reference pathway by orthology. The organism may not use every step.

[Leucine biosynthesis, 2-oxoisovalerate => 2-oxoisocaproate (module M00432, complete in this genome)]
(2) alpha-Isopropylmalate <=> (2R,3S)-3-Isopropylmalate. alpha-Isopropylmalate <=> 2-Isopropylmaleate + H2O (R03968, EC 4.2.1.33). Catalysed by 3-isopropylmalate/(R)-2-methylmalate dehydratase large subunit: leuC (M662_06370); 3-isopropylmalate/(R)-2-methylmalate dehydratase small subunit: leuD (M662_06375). Then: (2R,3S)-3-Isopropylmalate <=> 2-Isopropylmaleate + H2O (R04001, EC 4.2.1.33). Catalysed by 3-isopropylmalate/(R)-2-methylmalate dehydratase large subunit: leuC; 3-isopropylmalate/(R)-2-methylmalate dehydratase small subunit: leuD.
(3) (2R,3S)-3-Isopropylmalate => 4-Methyl-2-oxopentanoate. (2R,3S)-3-Isopropylmalate + NAD+ <=> (2S)-2-Isopropyl-3-oxosuccinate + NADH + H+ (R04426, EC 1.1.1.85). Catalysed by 3-isopropylmalate dehydrogenase: leuB (M662_06365). Then: 4-Methyl-2-oxopentanoate + CO2 <=> (2S)-2-Isopropyl-3-oxosuccinate (R01652). Non-enzymatic.

[dTDP-L-Rha biosynthesis, Glc-1P => dTDP-L-Rha (module M00793, complete in this genome)]
(1) D-Glucose 1-phosphate <=> dTDP-glucose. dTTP + D-Glucose 1-phosphate <=> Diphosphate + dTDP-glucose (R02328, EC 2.7.7.24). Catalysed by glucose-1-phosphate thymidylyltransferase: rfbA (M662_16545).
(2) dTDP-glucose <=> dTDP-4-oxo-6-deoxy-D-glucose. dTDP-glucose <=> dTDP-4-oxo-6-deoxy-D-glucose + H2O (R06513, EC 4.2.1.46). Catalysed by dTDP-glucose 4,6-dehydratase: rfbB (M662_16530).
(3) dTDP-4-oxo-6-deoxy-D-glucose <=> dTDP-4-dehydro-beta-L-rhamnose (R06514, EC 5.1.3.13). Catalysed by dTDP-4-dehydrorhamnose 3,5-epimerase: rfbC (M662_16540).
(4) dTDP-4-dehydro-beta-L-rhamnose <=> dTDP-L-rhamnose. dTDP-L-rhamnose + NADP+ <=> dTDP-4-dehydro-beta-L-rhamnose + NADPH + H+ (R02777, EC 1.1.1.133). Catalysed by dTDP-4-dehydrorhamnose reductase: rfbD (M662_16535).

[C10-C20 isoprenoid biosynthesis, bacteria (module M00364, complete in this genome)]
(1) Dimethylallyl diphosphate + Isopentenyl diphosphate <=> Geranyl diphosphate. Dimethylallyl diphosphate + Isopentenyl diphosphate <=> Diphosphate + Geranyl diphosphate (R01658, EC 2.5.1.1). Catalysed by geranylgeranyl diphosphate synthase, type II: M662_11640.
(2) Geranyl diphosphate + Isopentenyl diphosphate <=> trans,trans-Farnesyl diphosphate. Geranyl diphosphate + Isopentenyl diphosphate <=> Diphosphate + trans,trans-Farnesyl diphosphate (R02003, EC 2.5.1.10). Catalysed by geranylgeranyl diphosphate synthase, type II: M662_11640.
(3) trans,trans-Farnesyl diphosphate + Isopentenyl diphosphate <=> Geranylgeranyl diphosphate. trans,trans-Farnesyl diphosphate + Isopentenyl diphosphate <=> Diphosphate + Geranylgeranyl diphosphate (R02061, EC 2.5.1.29). Catalysed by geranylgeranyl diphosphate synthase, type II: M662_11640.

[Cysteine biosynthesis, serine => cysteine (module M00021, complete in this genome)]
(1) L-Serine <=> O-Acetyl-L-serine. L-Serine + Acetyl-CoA <=> O-Acetyl-L-serine + CoA (R00586, EC 2.3.1.30). Catalysed by serine O-acetyltransferase: cysE (M662_00810).
(2) O-Acetyl-L-serine + Hydrogen sulfide <=> L-Cysteine. O-Acetyl-L-serine + Hydrogen sulfide <=> L-Cysteine + Acetate (R00897, EC 2.5.1.47). Catalysed by cysteine synthase: cysK (M662_00660), cysK (M662_18030).

[Heme biosynthesis, plants and bacteria, glutamate => heme (module M00121, partly present)]
(1) L-Glutamate <=> L-Glutamyl-tRNA(Glu). Reaction R05578. No gene is listed for this step.
(2) L-Glutamyl-tRNA(Glu) <=> (S)-4-Amino-5-oxopentanoate. Reaction R04109 (M662_12735), as in step 1 of module M00846.
(3) (S)-4-Amino-5-oxopentanoate <=> 5-Aminolevulinate. Reaction R02272 (M662_04845, hemL), as in step 2 of module M00846.
(4) 5-Aminolevulinate <=> Porphobilinogen. Reaction R00036 (hemB), as in step 3 of module M00846.
(5) Porphobilinogen <=> Hydroxymethylbilane. Reaction R00084 (hemC), as in step 4 of module M00846.
(6) Hydroxymethylbilane <=> Uroporphyrinogen III. Reaction R03165 (M662_08965, M662_12720), as in step 5 of module M00846.
(7) Uroporphyrinogen III <=> Coproporphyrinogen III. Uroporphyrinogen III <=> Coproporphyrinogen III + 4 CO2 (R03197, EC 4.1.1.37). Catalysed by uroporphyrinogen decarboxylase: hemE (M662_05570).
(8) Coproporphyrinogen III <=> Protoporphyrinogen IX. Coproporphyrinogen III + 2 S-Adenosyl-L-methionine <=> Protoporphyrinogen IX + 2 CO2 + 2 L-Methionine + 2 5'-Deoxyadenosine (R06895, EC 1.3.98.3). Catalysed by oxygen-independent coproporphyrinogen III oxidase: M662_12180.
(9) Protoporphyrinogen IX <=> Protoporphyrin. Protoporphyrinogen IX + 3 Oxygen <=> Protoporphyrin + 3 Hydrogen peroxide (R03222, EC 1.3.3.4). Catalysed by protoporphyrinogen/coproporphyrinogen III oxidase: hemY (M662_05580).
(10) Protoporphyrin <=> Heme. Protoporphyrin + Fe2+ <=> Heme + 2 H+ (R00310, EC 4.98.1.1). Catalysed by protoporphyrin/coproporphyrin ferrochelatase: hemH (M662_05575).

[Ornithine-ammonia cycle (module M00978, partly present)]
(1) Ammonia <=> L-Glutamine. ATP + L-Glutamate + Ammonia <=> ADP + Orthophosphate + L-Glutamine (R00253, EC 6.3.1.2). Catalysed by glutamine synthetase: glnA (M662_07975), glnA (M662_09640).
(2) L-Glutamine <=> Carbamoyl phosphate. 2 ATP + L-Glutamine + HCO3- + H2O <=> 2 ADP + Orthophosphate + L-Glutamate + Carbamoyl phosphate (R00575, EC 6.3.5.5). Catalysed by carbamoyl-phosphate synthase large subunit: carB (M662_08800), M662_18255; carbamoyl-phosphate synthase small subunit: M662_08795, M662_18260.
(3) Carbamoyl phosphate <=> L-Citrulline. Carbamoyl phosphate + L-Ornithine <=> Orthophosphate + L-Citrulline (R01398, EC 2.1.3.3). Catalysed by ornithine carbamoyltransferase: argF (M662_18250).
(4) L-Citrulline <=> N-(L-Arginino)succinate. ATP + L-Citrulline + L-Aspartate <=> AMP + Diphosphate + N-(L-Arginino)succinate (R01954, EC 6.3.4.5). Catalysed by argininosuccinate synthase: M662_04665.
(5) N-(L-Arginino)succinate <=> L-Arginine. N-(L-Arginino)succinate <=> Fumarate + L-Arginine (R01086, EC 4.3.2.1). Catalysed by argininosuccinate lyase: argH (M662_04670).
(6) L-Arginine <=> CO2 + Ammonia. Reaction R13308. No gene is listed for this step.

[Phenylalanine biosynthesis, chorismate => phenylpyruvate => phenylalanine (module M00024, partly present)]
(1) Chorismate <=> Prephenate (R01715, EC 5.4.99.5). Catalysed by chorismate mutase: aroH (M662_10310); chorismate mutase: M662_12565; 3-deoxy-7-phosphoheptulonate synthase / chorismate mutase: aroF.
(2) Prephenate <=> Phenylpyruvate. Prephenate <=> Phenylpyruvate + H2O + CO2 (R01373, EC 4.2.1.51). Catalysed by prephenate dehydratase: pheA (M662_12560).
(3) Phenylpyruvate <=> L-Phenylalanine. L-Phenylalanine + 2-Oxoglutarate <=> Phenylpyruvate + L-Glutamate (R00694, EC 2.6.1.1, 2.6.1.9). Catalysed by aspartate aminotransferase: M662_10175; histidinol-phosphate aminotransferase: M662_10305.

[Trehalose biosynthesis, D-glucose-1P => trehalose (module M00565, partly present)]
(1) D-Glucose 1-phosphate <=> ADP-glucose. ATP + D-Glucose 1-phosphate <=> Diphosphate + ADP-glucose (R00948, EC 2.7.7.27). Catalysed by glucose-1-phosphate adenylyltransferase: glgD (M662_18610), M662_18615.
(2) ADP-glucose <=> Amylose. ADP-glucose + Amylose <=> ADP + Amylose (R02421, EC 2.4.1.21). Catalysed by starch synthase: glgA (M662_18605).
(3) Amylose <=> Starch (R02110, EC 2.4.1.18). Catalysed by 1,4-alpha-glucan branching enzyme: glgB (M662_18620).
(4) Starch <=> Maltodextrin. Reaction R11261. No gene is listed for this step.
(5) Maltodextrin <=> 1-alpha-D-[(1->4)-alpha-D-Glucosyl](n-1)-alpha-D-glucopyranoside. Reaction R01824. No gene is listed for this step.
(6) 1-alpha-D-[(1->4)-alpha-D-Glucosyl](n-1)-alpha-D-glucopyranoside <=> alpha,alpha-Trehalose. Reaction R11256. No gene is listed for this step.

[Further reactions]
* 3-Oxo-OPC8-CoA <=> OPC6-CoA. OPC6-CoA + Acetyl-CoA <=> CoA + 3-Oxo-OPC8-CoA (R07891, EC 2.3.1.16). Catalysed by acetyl-CoA acyltransferase: M662_14005, M662_18405.
* 3-Oxo-OPC6-CoA <=> OPC4-CoA. OPC4-CoA + Acetyl-CoA <=> CoA + 3-Oxo-OPC6-CoA (R07895, EC 2.3.1.16). Catalysed by acetyl-CoA acyltransferase: M662_14005, M662_18405.
* 3-Oxo-OPC4-CoA <=> (+)-7-Isojasmonic acid CoA. (+)-7-Isojasmonic acid CoA + Acetyl-CoA <=> CoA + 3-Oxo-OPC4-CoA (R07899, EC 2.3.1.16). Catalysed by acetyl-CoA acyltransferase: M662_14005, M662_18405.
* Acetyl-CoA <=> Acetoacetyl-CoA. 2 Acetyl-CoA <=> CoA + Acetoacetyl-CoA (R00238, EC 2.3.1.16, 2.3.1.9). Catalysed by acetyl-CoA C-acetyltransferase: M662_15045, M662_15100, M662_17460; acetyl-CoA acyltransferase: M662_14005, M662_18405.
* 2-Phosphoglycolate <=> Glycolate. 2-Phosphoglycolate + H2O <=> Glycolate + Orthophosphate (R01334, EC 3.1.3.18). Catalysed by phosphoglycolate phosphatase: M662_07785.
* Glycolate + Oxygen <=> Glyoxylate + Hydrogen peroxide (R00475, EC 1.1.3.15). Catalysed by glycolate dehydrogenase FAD-linked subunit: M662_14910, M662_16440; glycolate dehydrogenase iron-sulfur subunit: M662_14905, M662_16435.
* Hydrogen peroxide <=> Oxygen. 2 Hydrogen peroxide <=> Oxygen + 2 H2O (R00009, EC 1.11.1.6). Catalysed by catalase: M662_18560.
* Glycine <=> L-Serine. 5,10-Methylenetetrahydrofolate + Glycine + H2O <=> Tetrahydrofolate + L-Serine (R00945, EC 2.1.2.1). Catalysed by glycine hydroxymethyltransferase: M662_17320.
* Hydroxypyruvate <=> D-Glycerate. D-Glycerate + NAD+ <=> Hydroxypyruvate + NADH + H+ (R01388, EC 1.1.1.26). Catalysed by glyoxylate reductase: M662_13845.
* Glycine <=> Ammonia. Glycine + Tetrahydrofolate + NAD+ <=> 5,10-Methylenetetrahydrofolate + Ammonia + CO2 + NADH + H+ (R01221, EC 1.4.1.27). Catalysed by glycine cleavage system P protein (glycine dehydrogenase) subunit 1: M662_11770; glycine cleavage system P protein (glycine dehydrogenase) subunit 2: M662_11765; dihydrolipoyl dehydrogenase: lpdA (M662_08370), lpdA (M662_11555); glycine cleavage system T protein (aminomethyltransferase): gcvT (M662_11775); glycine cleavage system H protein: gcvH (M662_13990).
* 2-Methoxy-6-all-trans-polyprenyl-1,4-benzoquinol <=> 5-Methoxy-2-methyl-3-(all-trans-polyprenyl)benzene-1,4-diol. S-Adenosyl-L-methionine + 2-Methoxy-6-all-trans-polyprenyl-1,4-benzoquinol <=> S-Adenosyl-L-homocysteine + 5-Methoxy-2-methyl-3-(all-trans-polyprenyl)benzene-1,4-diol (R09737, EC 2.1.1.201). Catalysed by demethylmenaquinone methyltransferase / 2-methoxy-6-polyprenyl-1,4-benzoquinol methylase: menG.
* D-Fructose 6-phosphate <=> D-Mannose 6-phosphate. D-Mannose 6-phosphate <=> D-Fructose 6-phosphate (R00772, EC 5.3.1.8). Catalysed by mannose-6-phosphate isomerase: manA (M662_16800).
* L-Galactose <=> L-Galactono-1,4-lactone. L-Galactose + NAD+ <=> L-Galactono-1,4-lactone + NADH + H+ (R07675, EC 1.1.1.122). Catalysed by D-threo-aldose 1-dehydrogenase: M662_16210.
* Anthraniloyl-CoA <=> 2-Methylquinolin-4-ol. Anthraniloyl-CoA + 2 Malonyl-CoA <=> 2-Methylquinolin-4-ol + 3 CO2 + 3 CoA (R12049, EC 2.3.1.-). Catalysed by acyl carrier protein: acpP (M662_09030).
* Indoleglycerol phosphate <=> Indole. Indoleglycerol phosphate <=> Indole + D-Glyceraldehyde 3-phosphate (R02340, EC 4.2.1.20). Catalysed by tryptophan synthase alpha chain: M662_04610; tryptophan synthase beta chain: trpB.
* L-Methionine <=> S-Adenosyl-L-methionine. Orthophosphate + Diphosphate + S-Adenosyl-L-methionine <=> ATP + L-Methionine + H2O (R00177, EC 2.5.1.6). Catalysed by S-adenosylmethionine synthetase: M662_13605.
* 2-[(L-Alanin-3-ylcarbamoyl)methyl]-2-hydroxybutanedioate <=> 2-[(2-Aminoethylcarbamoyl)methyl]-2-hydroxybutanedioate. 2-[(L-Alanin-3-ylcarbamoyl)methyl]-2-hydroxybutanedioate <=> 2-[(2-Aminoethylcarbamoyl)methyl]-2-hydroxybutanedioate + CO2 (R12309, EC 4.1.1.117). Catalysed by 2-[(L-alanin-3-ylcarbamoyl)methyl]-2-hydroxybutanedioate decarboxylase: M662_06610.
* Fe-coproporphyrin III <=> Heme. Fe-coproporphyrin III + 2 Hydrogen peroxide <=> Heme + 2 CO2 + 4 H2O (R11522, EC 1.3.98.5). Catalysed by hydrogen peroxide-dependent heme synthase: M662_17555.
* D-Ornithine + Citrate <=> N5-Citryl-D-ornithine. D-Ornithine + Citrate + ATP <=> N5-Citryl-D-ornithine + AMP + Diphosphate (R12353, EC 6.3.2.58). Catalysed by D-ornithine---citrate ligase: M662_06605.
* L-Arogenate <=> L-Phenylalanine. L-Arogenate <=> L-Phenylalanine + H2O + CO2 (R00691, EC 4.2.1.51). Catalysed by prephenate dehydratase: pheA.
* Cadaverine => N-Hydroxycadaverine. Cadaverine + FADH2 + Oxygen <=> N-Hydroxycadaverine + FAD + H2O (R13598, EC 1.14.13.-). Catalysed by putrescine/cadaverine/1,3-diaminopropane N-hydroxylase: M662_00355, M662_07300, M662_18285.
* trans,trans-Farnesyl diphosphate <=> di-trans,poly-cis-Undecaprenyl diphosphate. trans,trans-Farnesyl diphosphate + 8 Isopentenyl diphosphate <=> di-trans,poly-cis-Undecaprenyl diphosphate + 8 Diphosphate (R06447, EC 2.5.1.31). Catalysed by undecaprenyl diphosphate synthase: M662_09350.
* trans,trans-Farnesyl diphosphate <=> all-trans-Heptaprenyl diphosphate. trans,trans-Farnesyl diphosphate + 4 Isopentenyl diphosphate <=> all-trans-Heptaprenyl diphosphate + 4 Diphosphate (R09247, EC 2.5.1.30). Catalysed by heptaprenyl diphosphate synthase component 1: M662_10345; heptaprenyl diphosphate synthase component 2: hepT (M662_10335).
* Acyl-carrier protein + Malonyl-CoA <=> Malonyl-[acyl-carrier protein]. Malonyl-CoA + Acyl-carrier protein <=> CoA + Malonyl-[acyl-carrier protein] (R01626, EC 2.3.1.39). Catalysed by [acyl-carrier-protein] S-malonyltransferase: fabD (M662_09020).
* Acetyl-CoA <=> Malonyl-CoA. ATP + Acetyl-CoA + HCO3- <=> ADP + Orthophosphate + Malonyl-CoA (R00742, EC 6.4.1.2). Catalysed by acetyl-CoA carboxylase, biotin carboxylase subunit: M662_09810, accC (M662_11670); acetyl-CoA carboxylase carboxyl transferase subunit alpha: accA (M662_13200); acetyl-CoA carboxylase carboxyl transferase subunit beta: M662_13205; acetyl-CoA carboxylase biotin carboxyl carrier protein: M662_09815, accB (M662_11675).
* Acetaldehyde <=> Acetate. Acetaldehyde + NAD+ + H2O <=> Acetate + NADH + H+ (R00710, EC 1.2.1.3). Catalysed by aldehyde dehydrogenase (NAD+): M662_03380, M662_04420, M662_11465.
* Acetate <=> Acetyl-CoA. ATP + Acetate + CoA <=> AMP + Diphosphate + Acetyl-CoA (R00235, EC 6.2.1.1). Catalysed by acetyl-CoA synthetase: acsA (M662_00345), M662_04395, M662_09835.
* Propanoyl-CoA + Acetyl-CoA <=> 2-Methylacetoacetyl-CoA. Propanoyl-CoA + Acetyl-CoA <=> CoA + 2-Methylacetoacetyl-CoA (R00927, EC 2.3.1.16). Catalysed by acetyl-CoA acyltransferase: M662_14005, M662_18405.
* cis-beta-D-Glucosyl-2-hydroxycinnamate <=> cis-2-Hydroxycinnamate. cis-beta-D-Glucosyl-2-hydroxycinnamate + H2O <=> cis-2-Hydroxycinnamate + D-Glucose (R04998, EC 3.2.1.21). Catalysed by beta-glucosidase: bglX (M662_02640), M662_16220; beta-glucosidase: M662_11140.
* Acetaldehyde <=> Acetate. Acetaldehyde + NADP+ + H2O <=> Acetate + NADPH + H+ (R00711, EC 1.2.1.-). Catalysed by aldehyde dehydrogenase: M662_18140.
* Malonyl-CoA <=> Dodecanoyl-[acyl-carrier protein]. Malonyl-CoA + Acetyl-CoA <=> Dodecanoyl-[acyl-carrier protein] (R11671). Catalysed by 3-oxoacyl-[acyl-carrier protein] reductase: fabG (M662_09025), M662_09520, M662_13285, M662_14965, M662_15125, M662_15540; enoyl-[acyl-carrier protein] reductase I: fabI (M662_04025), fabI (M662_05980); [acyl-carrier-protein] S-malonyltransferase: fabD.
* L-Aspartate <=> Oxaloacetate. L-Aspartate + 2-Oxoglutarate <=> Oxaloacetate + L-Glutamate (R00355, EC 2.6.1.1). Catalysed by aspartate aminotransferase: M662_10175.
* Oxaloacetate <=> Phosphoenolpyruvate. ATP + Oxaloacetate <=> ADP + Phosphoenolpyruvate + CO2 (R00341, EC 4.1.1.49). Catalysed by phosphoenolpyruvate carboxykinase (ATP): pckA (M662_13610).
* Phosphoenolpyruvate + Glycerone <=> Pyruvate + Glycerone phosphate (R01012, EC 2.7.1.121). Catalysed by phosphoenolpyruvate---glycerone phosphotransferase subunit DhaK: dhaK (M662_15240).
* sn-Glycerol 1-phosphate <=> Heptaprenylglyceryl phosphate. sn-Glycerol 1-phosphate + all-trans-Heptaprenyl diphosphate <=> Heptaprenylglyceryl phosphate + Diphosphate (R12699, EC 2.5.1.-). Catalysed by heptaprenylglyceryl phosphate synthase: M662_03195.
* Heptaprenylglycerol <=> Diacetylheptaprenylglycerol. Heptaprenylglycerol + 2 Acetyl-CoA <=> Diacetylheptaprenylglycerol + 2 CoA (R12701, EC 2.3.1.-). Catalysed by heptaprenylglycerol acetyltransferase: M662_14400.
* Pyruvate <=> Phosphoenolpyruvate. ATP + Pyruvate <=> ADP + Phosphoenolpyruvate (R00200, EC 2.7.1.40). Catalysed by pyruvate kinase: pyk (M662_13190).
* Pyruvate <=> Acetyl-CoA. Pyruvate + CoA + NAD+ <=> Acetyl-CoA + CO2 + NADH + H+ (R00209, EC 1.2.1.104). Catalysed by pyruvate dehydrogenase E1 component subunit alpha: pdhA (M662_08355); pyruvate dehydrogenase E1 component subunit beta: M662_08360; dihydrolipoyl dehydrogenase: lpdA; pyruvate dehydrogenase E2 component (dihydrolipoyllysine-residue acetyltransferase): M662_08365.
* Sinapyl alcohol <=> Syringyl lignin (R03919, EC 1.11.1.21). Catalysed by catalase-peroxidase: katG (M662_03375).
* L-Tyrosine <=> 3-(4-Hydroxyphenyl)pyruvate. L-Tyrosine + H2O + Oxygen <=> 3-(4-Hydroxyphenyl)pyruvate + Ammonia + Hydrogen peroxide (R00729, EC 1.4.3.2). Catalysed by L-amino-acid oxidase: M662_06985.
* L-Tyrosine <=> 3-(4-Hydroxyphenyl)pyruvate. L-Tyrosine + 2-Oxoglutarate <=> 3-(4-Hydroxyphenyl)pyruvate + L-Glutamate (R00734, EC 2.6.1.1, 2.6.1.9). Catalysed by aspartate aminotransferase: M662_10175; histidinol-phosphate aminotransferase: M662_10305.
* Coniferyl alcohol <=> Guaiacyl lignin (R02596, EC 1.11.1.21). Catalysed by catalase-peroxidase: katG.
* 4-Coumaryl alcohol <=> p-Hydroxyphenyl lignin (R04007, EC 1.11.1.21). Catalysed by catalase-peroxidase: katG.
* Dimethylallyl diphosphate <=> tRNA containing 6-isopentenyladenosine. Dimethylallyl diphosphate + tRNA adenine <=> Diphosphate + tRNA containing 6-isopentenyladenosine (R01122, EC 2.5.1.75). Catalysed by tRNA dimethylallyltransferase: miaA (M662_09610).
* Dimethylallyl diphosphate <=> 1-Hydroxy-2-methyl-2-butenyl 4-diphosphate. Dimethylallyl diphosphate + 2 Oxidized ferredoxin + H2O <=> 1-Hydroxy-2-methyl-2-butenyl 4-diphosphate + 2 Reduced ferredoxin + 2 H+ (R08210, EC 1.17.7.4). Catalysed by 4-hydroxy-3-methylbut-2-en-1-yl diphosphate reductase: M662_12015.
* Menaquinone <=> Menaquinol. Menaquinone + H+ + NADH <=> Menaquinol + NAD+ (R02964, EC 1.6.5.2). Catalysed by NAD(P)H dehydrogenase (quinone): wrbA (M662_02810), wrbA (M662_05385).
* Phylloquinol <=> Phylloquinone. Phylloquinone + NADH + H+ <=> Phylloquinol + NAD+ (R03816, EC 1.6.5.2). Catalysed by NAD(P)H dehydrogenase (quinone): wrbA.
* L-Valine <=> 3-Methyl-2-oxobutanoic acid. L-Valine + H2O + NAD+ <=> 3-Methyl-2-oxobutanoic acid + Ammonia + NADH + H+ (R01434, EC 1.4.1.9). Catalysed by leucine dehydrogenase: M662_11565.
* L-Isoleucine <=> (S)-3-Methyl-2-oxopentanoic acid. L-Isoleucine + NAD+ + H2O <=> (S)-3-Methyl-2-oxopentanoic acid + Ammonia + NADH + H+ (R02196, EC 1.4.1.9). Catalysed by leucine dehydrogenase: M662_11565.
* 2-Oxoglutarate <=> Succinyl-CoA. 2-Oxoglutarate + CoA + NAD+ <=> Succinyl-CoA + CO2 + NADH + H+ (R08549, EC 1.2.1.105). Catalysed by 2-oxoglutarate dehydrogenase E1 component: M662_05070; dihydrolipoyl dehydrogenase: lpdA; 2-oxoglutarate dehydrogenase E2 component (dihydrolipoamide succinyltransferase): odhB (M662_05075).
* L-Glutamate <=> 2-Oxoglutarate. 2 L-Glutamate + NADP+ <=> L-Glutamine + 2-Oxoglutarate + NADPH + H+ (R00114, EC 1.4.1.13). Catalysed by glutamate synthase (NADPH) small chain: M662_18565.
* L-Glutamate <=> L-Glutamyl 5-phosphate. ATP + L-Glutamate <=> ADP + L-Glutamyl 5-phosphate (R00239, EC 2.7.2.11). Catalysed by glutamate 5-kinase: proB (M662_04095).
* L-Glutamate <=> N-Acetyl-L-glutamate. Acetyl-CoA + L-Glutamate <=> CoA + N-Acetyl-L-glutamate (R00259, EC 2.3.1.1). Catalysed by glutamate N-acetyltransferase / amino-acid N-acetyltransferase: argJ (M662_18275).
* N-Acetyl-L-glutamate <=> N-Acetyl-L-glutamate 5-phosphate. ATP + N-Acetyl-L-glutamate <=> ADP + N-Acetyl-L-glutamate 5-phosphate (R02649, EC 2.7.2.8). Catalysed by acetylglutamate kinase: argB (M662_18270).
* L-Glutamate + L-Aspartate 4-semialdehyde <=> 2-Oxoglutarate + L-2,4-Diaminobutanoate (R06977, EC 2.6.1.76). Catalysed by diaminobutyrate-2-oxoglutarate transaminase: M662_07280.
* Links L-2,4-Diaminobutanoate and 1,3-Diaminopropane. L-2,4-Diaminobutanoate <=> 1,3-Diaminopropane + CO2 (R07650, EC 4.1.1.86). Catalysed by L-2,4-diaminobutyrate decarboxylase: M662_07285.
* Uroporphyrinogen I <=> Coproporphyrinogen I. Uroporphyrinogen I <=> Coproporphyrinogen I + 4 CO2 (R04972, EC 4.1.1.37). Catalysed by uroporphyrinogen decarboxylase: hemE.
* Coproporphyrinogen III <=> Coproporphyrin III. Coproporphyrinogen III + 3 Oxygen <=> Coproporphyrin III + 3 Hydrogen peroxide (R04178, EC 1.3.3.15). Catalysed by protoporphyrinogen/coproporphyrinogen III oxidase: hemY.
* Heme <=> Heme O. Heme + H2O + trans,trans-Farnesyl diphosphate <=> Heme O + Diphosphate (R07411, EC 2.5.1.141). Catalysed by heme o synthase: M662_11195.
* Heme O <=> Heme A. Heme O + H2O + 2 Acceptor <=> Heme A + 2 Reduced acceptor (R07412, EC 1.17.99.9). Catalysed by heme a synthase: M662_14465.
* 3-Phospho-D-glycerate <=> 3-Phospho-D-glyceroyl phosphate. ATP + 3-Phospho-D-glycerate <=> ADP + 3-Phospho-D-glyceroyl phosphate (R01512, EC 2.7.2.3). Catalysed by phosphoglycerate kinase: M662_14265.
* 3-Phospho-D-glycerate <=> 3-Phosphonooxypyruvate. 3-Phospho-D-glycerate + NAD+ <=> 3-Phosphonooxypyruvate + NADH + H+ (R01513, EC 1.1.1.95). Catalysed by D-3-phosphoglycerate dehydrogenase / 2-oxoglutarate reductase: M662_00035.
* L-Serine <=> Pyruvate. L-Serine <=> Pyruvate + Ammonia (R00220, EC 4.3.1.17, 4.3.1.19). Catalysed by L-serine dehydratase: sdaAB (M662_08995), sdaAA (M662_09000); threonine dehydratase: ilvA (M662_06380).
* L-Cystathionine <=> L-Cysteine. L-Cystathionine + H2O <=> L-Cysteine + Ammonia + 2-Oxobutanoate (R01001, EC 4.4.1.1). Catalysed by cystathionine gamma-lyase / homocysteine desulfhydrase: M662_04705.
* L-Cystathionine <=> L-Homocysteine. L-Cystathionine + H2O <=> L-Homocysteine + Ammonia + Pyruvate (R01286, EC 4.4.1.13). Catalysed by cysteine-S-conjugate beta-lyase: metC (M662_01470); cysteine-S-conjugate beta-lyase: M662_13765.
* L-Homocysteine <=> L-Methionine. 5-Methyltetrahydrofolate + L-Homocysteine <=> Tetrahydrofolate + L-Methionine (R00946, EC 2.1.1.13). Catalysed by 5-methyltetrahydrofolate--homocysteine methyltransferase: metH (M662_01460); methionine synthase / methylenetetrahydrofolate reductase (NADH): M662_01465.
* 2-(2'-Methylthio)ethylmalic acid <=> 3-(2'-Methylthio)ethylmalic acid (R08620, EC 4.2.1.170). Catalysed by 3-isopropylmalate/(R)-2-methylmalate dehydratase large subunit: leuC.
* 2-Oxo-5-methylthiopentanoic acid <=> Homomethionine. 2-Oxo-5-methylthiopentanoic acid + L-Amino acid <=> Homomethionine + 2-Oxo acid (R08622, EC 2.6.1.-). Catalysed by branched-chain amino acid aminotransferase: M662_03485, ilvE, M662_18715.
* L-Homocysteine <=> L-Methionine. 5-Methyltetrahydropteroyltri-L-glutamate + L-Homocysteine <=> Tetrahydropteroyltri-L-glutamate + L-Methionine (R04405, EC 2.1.1.14). Catalysed by 5-methyltetrahydropteroyltriglutamate--homocysteine methyltransferase: metE (M662_03425).
* L-Homocysteine <=> L-Methionine. S-Methyl-L-methionine + L-Homocysteine <=> 2 L-Methionine (R11063, EC 2.1.1.10). Catalysed by homocysteine S-methyltransferase: mmuM (M662_03585).
* D-Glycerate <=> 2-Phospho-D-glycerate. D-Glycerate + ATP <=> 2-Phospho-D-glycerate + ADP (R08572, EC 2.7.1.165). Catalysed by glycerate 2-kinase: M662_15030.
* 2-Phospho-D-glycerate <=> Phosphoenolpyruvate. 2-Phospho-D-glycerate <=> Phosphoenolpyruvate + H2O (R00658, EC 4.2.1.11). Catalysed by enolase 1/2/3: eno (M662_14250).
* 2-Phospho-D-glycerate <=> 3-Phospho-D-glycerate (R01518, EC 5.4.2.11, 5.4.2.12). Catalysed by 2,3-bisphosphoglycerate-dependent phosphoglycerate mutase: M662_09960, M662_16080; 2,3-bisphosphoglycerate-independent phosphoglycerate mutase: M662_14255.
* Ammonia <=> L-Glutamine. L-Glutamine + H2O <=> L-Glutamate + Ammonia (R00256, EC 3.5.1.2, 6.3.5.5). Catalysed by glutaminase: glsA (M662_01485), glsA (M662_08475); carbamoyl-phosphate synthase large subunit: carB, M662_18255; carbamoyl-phosphate synthase small subunit: M662_08795, M662_18260; phosphoribosylformylglycinamidine synthase subunit PurQ / glutaminase: purQ (M662_03130).
* L-Proline <=> (S)-1-Pyrroline-5-carboxylate. L-Proline + NAD+ <=> (S)-1-Pyrroline-5-carboxylate + NADH + H+ (R01248, EC 1.5.1.2). Catalysed by pyrroline-5-carboxylate reductase: proC (M662_04090), proC (M662_05095).
* L-Proline <=> (S)-1-Pyrroline-5-carboxylate. L-Proline + NADP+ <=> (S)-1-Pyrroline-5-carboxylate + NADPH + H+ (R01251, EC 1.5.1.2). Catalysed by pyrroline-5-carboxylate reductase: proC.
* L-Proline <=> (S)-1-Pyrroline-5-carboxylate. L-Proline + Quinone <=> (S)-1-Pyrroline-5-carboxylate + Hydroquinone (R01253, EC 1.5.5.2). Catalysed by proline dehydrogenase: M662_14015, M662_16230, M662_18680.
* ATP + Glycerol <=> ADP + sn-Glycerol 3-phosphate (R00847, EC 2.7.1.30). Catalysed by glycerol kinase: glpK (M662_14385), glpK (M662_15245).
* Links Glycerol and Glycerone. Glycerol + NAD+ <=> Glycerone + NADH + H+ (R01034, EC 1.1.1.6). Catalysed by glycerol dehydrogenase: M662_15725.
* Links D-Glyceraldehyde and D-Glycerate. D-Glyceraldehyde + NAD+ + H2O <=> D-Glycerate + NADH + H+ (R01752, EC 1.2.1.3). Catalysed by aldehyde dehydrogenase (NAD+): M662_03380, M662_04420, M662_11465.
* Phosphatidate <=> CDP-diacylglycerol. CTP + Phosphatidate <=> Diphosphate + CDP-diacylglycerol (R01799, EC 2.7.7.41). Catalysed by phosphatidate cytidylyltransferase: M662_09355.
* Phosphatidate <=> 1-Acyl-sn-glycerol 3-phosphate. Phosphatidate + CoA <=> 1-Acyl-sn-glycerol 3-phosphate + Acyl-CoA (R02241, EC 2.3.1.51). Catalysed by 1-acyl-sn-glycerol-3-phosphate acyltransferase: M662_10415.
